One subsystem of AGORA2 Enterobacter hormaechei FDAARGOS 68, a genome-scale metabolic model of Enterobacter hormaechei FDAARGOS 68, version 2.01: 189 reactions and 26 genes (part 1 of 2).

1. 14-methyl-hexa-decanoyl-ACP[acyl-carrier-protein] transferase, EC 2.3.1.180
   14-methyl-hexa-decanoyl-ACP + CoA <-> acyl carrier protein + fa12coa,Anteiso-C17:0 CoA Anteisoheptadecanoyl-CoA  (cytosol)
   Genes: Enterobacter_hormaechei_FDAARGOS_68__.RAST.CDS.191 or Enterobacter_hormaechei_FDAARGOS_68__.RAST.CDS.2425

2. 2-methylbutanoyl-CoA[acyl-carrier-protein] transferase, EC 2.3.1.180
   2-methylbutanoyl-CoA(4-) + acyl carrier protein <-> 2-methylbutanoyl-ACP,2-methylbutyryl-ACP + CoA  (cytosol)
   Genes: Enterobacter_hormaechei_FDAARGOS_68__.RAST.CDS.2425 or Enterobacter_hormaechei_FDAARGOS_68__.RAST.CDS.191

3. 12-methyl-tetra-decanoyl-ACP[acyl-carrier-protein] transferase, EC 2.3.1.180
   12-methyl-tetra-decanoyl-ACP + CoA <-> acyl carrier protein + fa4coa,Anteiso-C15:0 CoA Anteisopentadecanoyl-CoA  (cytosol)
   Genes: Enterobacter_hormaechei_FDAARGOS_68__.RAST.CDS.2425 or Enterobacter_hormaechei_FDAARGOS_68__.RAST.CDS.191

4. 2-methylpropionyl-CoA[acyl-carrier-protein] transferase, EC 2.3.1.180
   acyl carrier protein + isobutyryl-CoA(4-) <-> 2-methylpropionyl-ACP,isobutyryl-ACP + CoA  (cytosol)
   Genes: Enterobacter_hormaechei_FDAARGOS_68__.RAST.CDS.2425 or Enterobacter_hormaechei_FDAARGOS_68__.RAST.CDS.191

5. 14-methyl-pentadecanoyl-ACP[acyl-carrier-protein] transferase, EC 2.3.1.180
   14-methyl-pentadecanoyl-ACP + CoA <-> acyl carrier protein + fa6coa,Iso-C16:0 CoA Isohexadecanoyl-CoA  (cytosol)
   Genes: Enterobacter_hormaechei_FDAARGOS_68__.RAST.CDS.191 or Enterobacter_hormaechei_FDAARGOS_68__.RAST.CDS.2425

6. 15-methyl-hexa-decanoyl-ACP[acyl-carrier-protein] transferase, EC 2.3.1.180
   15-methyl-hexa-decanoyl-ACP + CoA <-> acyl carrier protein + fa11coa, Iso-C17:0 CoA Isoheptadecanoyl-CoA  (cytosol)
   Genes: Enterobacter_hormaechei_FDAARGOS_68__.RAST.CDS.2425 or Enterobacter_hormaechei_FDAARGOS_68__.RAST.CDS.191

7. 13-methyl-tetra-decanoyl-ACP[acyl-carrier-protein] transferase, EC 2.3.1.180
   13-methyl-tetra-decanoyl-ACP + CoA <-> acyl carrier protein + fa3coa,Iso-C15:0 CoA Isopentadecanoyl-CoA  (cytosol)
   Genes: Enterobacter_hormaechei_FDAARGOS_68__.RAST.CDS.2425 or Enterobacter_hormaechei_FDAARGOS_68__.RAST.CDS.191

8. 12-methyl-tridecanoyl-ACP[acyl-carrier-protein] transferase, EC 2.3.1.180
   12-methyl-tridecanoyl-ACP + CoA <-> acyl carrier protein + fa1coa,Iso-C14:0 CoA Isotetradecanoyl-CoA  (cytosol)
   Genes: Enterobacter_hormaechei_FDAARGOS_68__.RAST.CDS.191 or Enterobacter_hormaechei_FDAARGOS_68__.RAST.CDS.2425

9. 3-methylbutanoyl-CoA[acyl-carrier-protein] transferase, EC 2.3.1.180
   acyl carrier protein + Isovaleryl-CoA <-> 3-methylbutanoyl-ACP,isovaleryl-ACP + CoA  (cytosol)
   Genes: Enterobacter_hormaechei_FDAARGOS_68__.RAST.CDS.2425 or Enterobacter_hormaechei_FDAARGOS_68__.RAST.CDS.191

10. hexadecanoyl-ACP[acyl-carrier-protein] transferase, EC 2.3.1.180
   CoA + Palmitoyl-ACP (n-C16:0ACP) <-> acyl carrier protein + Palmitoyl-CoA (n-C16:0CoA)  (cytosol)
   Genes: Enterobacter_hormaechei_FDAARGOS_68__.RAST.CDS.191 or Enterobacter_hormaechei_FDAARGOS_68__.RAST.CDS.2425

11. stearyl-ACP[acyl-carrier-protein] transferase, EC 2.3.1.180
   CoA + Octadecanoyl-ACP (n-C18:0ACP) <-> acyl carrier protein + Stearoyl-CoA (n-C18:0CoA)  (cytosol)
   Genes: Enterobacter_hormaechei_FDAARGOS_68__.RAST.CDS.2425 or Enterobacter_hormaechei_FDAARGOS_68__.RAST.CDS.191

12. tetradecanoyl-ACP[acyl-carrier-protein] transferase, EC 2.3.1.180
   CoA + Myristoyl-ACP (n-C14:0ACP) <-> acyl carrier protein + Tetradecanoyl-CoA (n-C14:0CoA)  (cytosol)
   Genes: Enterobacter_hormaechei_FDAARGOS_68__.RAST.CDS.2425 or Enterobacter_hormaechei_FDAARGOS_68__.RAST.CDS.191

13. myristoyl-1-acylglycerol-3-phosphate O-acyltransferase, EC 2.3.1.51
   1-tetradecanoyl-sn-glycerol 3-phosphate + Tetradecanoyl-CoA (n-C14:0CoA) -> CoA + 1,2-ditetradecanoyl-sn-glycerol 3-phosphate  (cytosol)
   Genes: Enterobacter_hormaechei_FDAARGOS_68__.RAST.CDS.507

14. CDP-diacylglycerol synthetase (n-C14:0), EC 2.7.7.41
   CTP + H+ + 1,2-ditetradecanoyl-sn-glycerol 3-phosphate -> CDP-1,2-ditetradecanoylglycerol + Diphosphate  (cytosol)
   Genes: Enterobacter_hormaechei_FDAARGOS_68__.RAST.CDS.3300

15. CDP-Diacylglycerol pyrophostatase (n-C14:0), EC 3.6.1.26
   CDP-1,2-ditetradecanoylglycerol + H2O -> CMP + 2 H+ + 1,2-ditetradecanoyl-sn-glycerol 3-phosphate  (cytosol)
   Genes: Enterobacter_hormaechei_FDAARGOS_68__.RAST.CDS.4228

16. Phosphatidylglycerol synthase (n-C14:0), EC 2.7.8.5
   CDP-1,2-ditetradecanoylglycerol + Glycerol 3-phosphate -> CMP + H+ + Phosphatidylglycerophosphate (ditetradecanoyl, n-C14:0)  (cytosol)
   Genes: Enterobacter_hormaechei_FDAARGOS_68__.RAST.CDS.1493

17. phosphatidylglycerol phosphate phosphatase (n-C14:0), EC 3.1.3.27
   H2O + Phosphatidylglycerophosphate (ditetradecanoyl, n-C14:0) -> Phosphatidylglycerol (ditetradecanoyl, n-C14:0) + phosphate  (cytosol)
   Genes: Enterobacter_hormaechei_FDAARGOS_68__.RAST.CDS.1755

18. myristoyl-cardiolipin synthase, EC 2.7.8.-
   2 Phosphatidylglycerol (ditetradecanoyl, n-C14:0) <-> cardiolipin (tetratetradecanoyl, n-C14:0) + Glycerol  (cytosol)
   Genes: Enterobacter_hormaechei_FDAARGOS_68__.RAST.CDS.1722 or Enterobacter_hormaechei_FDAARGOS_68__.RAST.CDS.2753

19. palmitoyl-cardiolipin synthase, EC 2.7.8.-
   2 Phosphatidylglycerol (dihexadecanoyl, n-C16:0) <-> cardiolipin (tetrahexadecanoyl, n-C16:0) + Glycerol  (cytosol)
   Genes: Enterobacter_hormaechei_FDAARGOS_68__.RAST.CDS.1722 or Enterobacter_hormaechei_FDAARGOS_68__.RAST.CDS.2753

20. stearoyl-cardiolipin synthase, EC 2.7.8.-
   2 Phosphatidylglycerol (dioctadecanoyl, n-C18:0) <-> cardiolipin (tetraoctadecanoyl, n-C18:0) + Glycerol  (cytosol)
   Genes: Enterobacter_hormaechei_FDAARGOS_68__.RAST.CDS.2753 or Enterobacter_hormaechei_FDAARGOS_68__.RAST.CDS.1722

21. anteisopentadecanoyl-cardiolipin synthase, EC 2.7.8.-
   2 Phosphatidylglycerol (12-methyl-tetradecanoyl, anteiso-C15) <-> cardiolipin (12-methyl-tetradecanoyl, anteiso-C15) + Glycerol  (cytosol)
   Genes: Enterobacter_hormaechei_FDAARGOS_68__.RAST.CDS.2753 or Enterobacter_hormaechei_FDAARGOS_68__.RAST.CDS.1722

22. anteisoheptadecanoyl-cardiolipin synthase, EC 2.7.8.-
   2 Phosphatidylglycerol (14-methyl-hexadecanoyl, anteiso-C17) <-> cardiolipin (14-methyl-hexadecanoyl, anteiso-C17) + Glycerol  (cytosol)
   Genes: Enterobacter_hormaechei_FDAARGOS_68__.RAST.CDS.2753 or Enterobacter_hormaechei_FDAARGOS_68__.RAST.CDS.1722

23. isotetradecanoyl-cardiolipin synthase, EC 2.7.8.-
   2 Phosphatidylglycerol (12-methyltridecanoyl, iso-C14) <-> cardiolipin (12-methyl-tridecanoyl, iso-C14) + Glycerol  (cytosol)
   Genes: Enterobacter_hormaechei_FDAARGOS_68__.RAST.CDS.2753 or Enterobacter_hormaechei_FDAARGOS_68__.RAST.CDS.1722

24. isopentadecanoyl-cardiolipin synthase, EC 2.7.8.-
   2 Phosphatidylglycerol (13-methyltetradecanoyl, iso-C15) <-> cardiolipin (13-methyl-tetradecanoyl, iso-C15) + Glycerol  (cytosol)
   Genes: Enterobacter_hormaechei_FDAARGOS_68__.RAST.CDS.1722 or Enterobacter_hormaechei_FDAARGOS_68__.RAST.CDS.2753

25. isohexadecanoyl-cardiolipin synthase, EC 2.7.8.-
   2 Phosphatidylglycerol (14-methylpentadecanoyl, iso-C16) <-> cardiolipin (14-methyl-pentadecanoyl, iso-C16) + Glycerol  (cytosol)
   Genes: Enterobacter_hormaechei_FDAARGOS_68__.RAST.CDS.2753 or Enterobacter_hormaechei_FDAARGOS_68__.RAST.CDS.1722

26. isoheptadecanoyl-cardiolipin synthase, EC 2.7.8.-
   2 Phosphatidylglycerol (15-methyl-hexadecanoyl, iso-C17) <-> cardiolipin (15-methyl-hexadecanoyl, iso-C17) + Glycerol  (cytosol)
   Genes: Enterobacter_hormaechei_FDAARGOS_68__.RAST.CDS.2753 or Enterobacter_hormaechei_FDAARGOS_68__.RAST.CDS.1722

27. Glycerol dehydrogenase, EC 1.1.1.6
   Glycerol + NAD+ -> glycerone + H+ + NADH  (cytosol)
   Genes: Enterobacter_hormaechei_FDAARGOS_68__.RAST.CDS.2924 or Enterobacter_hormaechei_FDAARGOS_68__.RAST.CDS.4251

28. dihydroxyacetone kinase, EC 2.7.1.29
   ATP + glycerone -> ADP + Dihydroxyacetone phosphate + H+  (cytosol)
   Genes: Enterobacter_hormaechei_FDAARGOS_68__.RAST.CDS.310

29. Glycerol-3-Phosphate Dehydrogenase (NAD), EC 1.1.1.94
   Glycerol 3-phosphate + NAD+ <-> Dihydroxyacetone phosphate + H+ + NADH  (cytosol)
   Genes: Enterobacter_hormaechei_FDAARGOS_68__.RAST.CDS.3953

30. Glycerol Kinase, EC 2.7.1.30
   ATP + Glycerol -> ADP + Glycerol 3-phosphate + H+  (cytosol)
   Genes: Enterobacter_hormaechei_FDAARGOS_68__.RAST.CDS.4235

31. glycerol-3-phosphate acyltransferase (C12:0), EC 2.3.1.15
   Dodecanoyl-ACP (n-C12:0ACP) + Glycerol 3-phosphate -> 1-acyl-sn-glycerol 3-phosphate(2-) + acyl carrier protein  (cytosol)
   Genes: Enterobacter_hormaechei_FDAARGOS_68__.RAST.CDS.3816 or (Enterobacter_hormaechei_FDAARGOS_68__.RAST.CDS.466 and Enterobacter_hormaechei_FDAARGOS_68__.RAST.CDS.2427)

32. 1-tetradecanoyl-sn-glycerol 3-phosphate O-acyltransferase (n-C12:0), EC 2.3.1.51
   1-acyl-sn-glycerol 3-phosphate(2-) + Dodecanoyl-ACP (n-C12:0ACP) -> acyl carrier protein + 1,2-didodecanoyl-sn-glycerol 3-phosphate  (cytosol)
   Genes: Enterobacter_hormaechei_FDAARGOS_68__.RAST.CDS.507

33. CDP-diacylglycerol synthetase (n-C12:0), EC 2.7.7.41
   CTP + H+ + 1,2-didodecanoyl-sn-glycerol 3-phosphate -> CDP-1,2-didodecanoylglycerol + Diphosphate  (cytosol)
   Genes: Enterobacter_hormaechei_FDAARGOS_68__.RAST.CDS.3300

34. CDP-Diacylglycerol pyrophostatase (n-C12:0), EC 3.6.1.26
   CDP-1,2-didodecanoylglycerol + H2O -> CMP + 2 H+ + 1,2-didodecanoyl-sn-glycerol 3-phosphate  (cytosol)
   Genes: Enterobacter_hormaechei_FDAARGOS_68__.RAST.CDS.4228

35. Phosphatidylglycerol synthase (n-C12:0), EC 2.7.8.5
   CDP-1,2-didodecanoylglycerol + Glycerol 3-phosphate -> CMP + H+ + Phosphatidylglycerophosphate (didodecanoyl, n-C12:0)  (cytosol)
   Genes: Enterobacter_hormaechei_FDAARGOS_68__.RAST.CDS.1493

36. phosphatidylglycerol phosphate phosphatase (n-C14:0), EC 3.1.3.27
   H2O + Phosphatidylglycerophosphate (didodecanoyl, n-C12:0) -> Phosphatidylglycerol (didodecanoyl, n-C12:0) + phosphate  (cytosol)
   Genes: Enterobacter_hormaechei_FDAARGOS_68__.RAST.CDS.1755

37. Phosphatidylserine syntase (n-C12:0), EC 2.7.8.8
   CDP-1,2-didodecanoylglycerol + L-serine -> CMP + H+ + phosphatidylserine (didodecanoyl, n-C12:0)  (cytosol)
   Genes: Enterobacter_hormaechei_FDAARGOS_68__.RAST.CDS.973

38. Phosphatidylserine decarboxylase (n-C12:0), EC 4.1.1.65
   H+ + phosphatidylserine (didodecanoyl, n-C12:0) -> CO2 + phosphatidylethanolamine (didodecanoyl, n-C12:0)  (cytosol)
   Genes: Enterobacter_hormaechei_FDAARGOS_68__.RAST.CDS.3706

39. Lysophospholipase L1 (2-acylglycerophosphotidate, n-C12:0), EC 3.1.1.5
   1-acyl-sn-glycerol 3-phosphate(2-) + H2O -> laurate + Glycerol 3-phosphate + H+  (cytosol)
   Genes: Enterobacter_hormaechei_FDAARGOS_68__.RAST.CDS.3913

40. glycerol-3-phosphate acyltransferase (C14:0), EC 2.3.1.15
   Glycerol 3-phosphate + Myristoyl-ACP (n-C14:0ACP) -> 1-tetradecanoyl-sn-glycerol 3-phosphate + acyl carrier protein  (cytosol)
   Genes: Enterobacter_hormaechei_FDAARGOS_68__.RAST.CDS.3816 or (Enterobacter_hormaechei_FDAARGOS_68__.RAST.CDS.466 and Enterobacter_hormaechei_FDAARGOS_68__.RAST.CDS.2427)

41. 1-tetradecanoyl-sn-glycerol 3-phosphate O-acyltransferase (n-C14:0), EC 2.3.1.51
   1-tetradecanoyl-sn-glycerol 3-phosphate + Myristoyl-ACP (n-C14:0ACP) -> acyl carrier protein + 1,2-ditetradecanoyl-sn-glycerol 3-phosphate  (cytosol)
   Genes: Enterobacter_hormaechei_FDAARGOS_68__.RAST.CDS.507

42. Lysophospholipase L1 (2-acylglycerophosphotidate, n-C14:0), EC 3.1.1.5
   1-tetradecanoyl-sn-glycerol 3-phosphate + H2O -> Glycerol 3-phosphate + H+ + tetradecanoate (n-C14:0)  (cytosol)
   Genes: Enterobacter_hormaechei_FDAARGOS_68__.RAST.CDS.3913

43. glycerol-3-phosphate acyltransferase (C14:1), EC 2.3.1.15
   Glycerol 3-phosphate + cis-tetradec-7-enoyl-[acyl-carrier protein] (n-C14:1) -> 1-tetradec-7-enoyl-sn-glycerol 3-phosphate + acyl carrier protein  (cytosol)
   Genes: Enterobacter_hormaechei_FDAARGOS_68__.RAST.CDS.3816 or (Enterobacter_hormaechei_FDAARGOS_68__.RAST.CDS.466 and Enterobacter_hormaechei_FDAARGOS_68__.RAST.CDS.2427)

44. 1-tetradec-7-enoyl-sn-glycerol 3-phosphate O-acyltransferase (n-C14:1), EC 2.3.1.51
   1-tetradec-7-enoyl-sn-glycerol 3-phosphate + cis-tetradec-7-enoyl-[acyl-carrier protein] (n-C14:1) -> acyl carrier protein + 1,2-ditetradec-7-enoyl-sn-glycerol 3-phosphate  (cytosol)
   Genes: Enterobacter_hormaechei_FDAARGOS_68__.RAST.CDS.507

45. CDP-diacylglycerol synthetase (n-C14:1), EC 2.7.7.41
   CTP + H+ + 1,2-ditetradec-7-enoyl-sn-glycerol 3-phosphate -> CDP-1,2-ditetradec-7-enoylglycerol + Diphosphate  (cytosol)
   Genes: Enterobacter_hormaechei_FDAARGOS_68__.RAST.CDS.3300

46. CDP-Diacylglycerol pyrophostatase (n-C14:1), EC 3.6.1.26
   CDP-1,2-ditetradec-7-enoylglycerol + H2O -> CMP + 2 H+ + 1,2-ditetradec-7-enoyl-sn-glycerol 3-phosphate  (cytosol)
   Genes: Enterobacter_hormaechei_FDAARGOS_68__.RAST.CDS.4228

47. Phosphatidylglycerol synthase (n-C14:1), EC 2.7.8.5
   CDP-1,2-ditetradec-7-enoylglycerol + Glycerol 3-phosphate -> CMP + H+ + Phosphatidylglycerophosphate (ditetradec-7-enoyl, n-C14:1)  (cytosol)
   Genes: Enterobacter_hormaechei_FDAARGOS_68__.RAST.CDS.1493

48. phosphatidylglycerol phosphate phosphatase (n-C14:1), EC 3.1.3.27
   H2O + Phosphatidylglycerophosphate (ditetradec-7-enoyl, n-C14:1) -> Phosphatidylglycerol (ditetradec-7-enoyl, n-C14:1) + phosphate  (cytosol)
   Genes: Enterobacter_hormaechei_FDAARGOS_68__.RAST.CDS.1755

49. Phosphatidylserine syntase (n-C14:1), EC 2.7.8.8
   CDP-1,2-ditetradec-7-enoylglycerol + L-serine -> CMP + H+ + phosphatidylserine (ditetradec-7-enoyl, n-C14:1)  (cytosol)
   Genes: Enterobacter_hormaechei_FDAARGOS_68__.RAST.CDS.973

50. Phosphatidylserine decarboxylase (n-C14:1), EC 4.1.1.65
   H+ + phosphatidylserine (ditetradec-7-enoyl, n-C14:1) -> CO2 + phosphatidylethanolamine (ditetradec-7-enoyl, n-C14:1)  (cytosol)
   Genes: Enterobacter_hormaechei_FDAARGOS_68__.RAST.CDS.3706

51. Lysophospholipase L1 (2-acylglycerophosphotidate, n-C14:1), EC 3.1.1.5
   1-tetradec-7-enoyl-sn-glycerol 3-phosphate + H2O -> Glycerol 3-phosphate + H+ + tetradecenoate (n-C14:1)  (cytosol)
   Genes: Enterobacter_hormaechei_FDAARGOS_68__.RAST.CDS.3913

52. glycerol-3-phosphate acyltransferase (C16:0), EC 2.3.1.15
   Glycerol 3-phosphate + Palmitoyl-ACP (n-C16:0ACP) -> 1-hexadecanoyl-sn-glycerol 3-phosphate + acyl carrier protein  (cytosol)
   Genes: Enterobacter_hormaechei_FDAARGOS_68__.RAST.CDS.3816 or (Enterobacter_hormaechei_FDAARGOS_68__.RAST.CDS.2427 and Enterobacter_hormaechei_FDAARGOS_68__.RAST.CDS.466)

53. palmitoyl-1-acylglycerol-3-phosphate O-acyltransferase, EC 2.3.1.51
   1-hexadecanoyl-sn-glycerol 3-phosphate + Palmitoyl-CoA (n-C16:0CoA) -> CoA + 1,2-dihexadecanoyl-sn-glycerol 3-phosphate  (cytosol)
   Genes: Enterobacter_hormaechei_FDAARGOS_68__.RAST.CDS.507

54. CDP-diacylglycerol synthetase (n-C16:0), EC 2.7.7.41
   CTP + H+ + 1,2-dihexadecanoyl-sn-glycerol 3-phosphate -> CDP-1,2-dihexadecanoylglycerol + Diphosphate  (cytosol)
   Genes: Enterobacter_hormaechei_FDAARGOS_68__.RAST.CDS.3300

55. CDP-Diacylglycerol pyrophostatase (n-C16:0), EC 3.6.1.26
   CDP-1,2-dihexadecanoylglycerol + H2O -> CMP + 2 H+ + 1,2-dihexadecanoyl-sn-glycerol 3-phosphate  (cytosol)
   Genes: Enterobacter_hormaechei_FDAARGOS_68__.RAST.CDS.4228

56. Phosphatidylglycerol synthase (n-C16:0), EC 2.7.8.5
   CDP-1,2-dihexadecanoylglycerol + Glycerol 3-phosphate -> CMP + H+ + Phosphatidylglycerophosphate (dihexadecanoyl, n-C16:0)  (cytosol)
   Genes: Enterobacter_hormaechei_FDAARGOS_68__.RAST.CDS.1493

57. phosphatidylglycerol phosphate phosphatase (n-C16:0), EC 3.1.3.27
   H2O + Phosphatidylglycerophosphate (dihexadecanoyl, n-C16:0) -> Phosphatidylglycerol (dihexadecanoyl, n-C16:0) + phosphate  (cytosol)
   Genes: Enterobacter_hormaechei_FDAARGOS_68__.RAST.CDS.1755

58. Phosphatidylserine syntase (n-C16:0), EC 2.7.8.8
   CDP-1,2-dihexadecanoylglycerol + L-serine -> CMP + H+ + phosphatidylserine (dihexadecanoyl, n-C16:0)  (cytosol)
   Genes: Enterobacter_hormaechei_FDAARGOS_68__.RAST.CDS.973

59. Phosphatidylserine decarboxylase (n-C16:0), EC 4.1.1.65
   H+ + phosphatidylserine (dihexadecanoyl, n-C16:0) -> CO2 + phosphatidylethanolamine (dihexadecanoyl, n-C16:0)  (cytosol)
   Genes: Enterobacter_hormaechei_FDAARGOS_68__.RAST.CDS.3706

60. 1-hexadecanoyl-sn-glycerol 3-phosphate O-acyltransferase (n-C16:0), EC 2.3.1.51
   1-hexadecanoyl-sn-glycerol 3-phosphate + Palmitoyl-ACP (n-C16:0ACP) -> acyl carrier protein + 1,2-dihexadecanoyl-sn-glycerol 3-phosphate  (cytosol)
   Genes: Enterobacter_hormaechei_FDAARGOS_68__.RAST.CDS.507

61. Lysophospholipase L1 (2-acylglycerophosphotidate, n-C16:0), EC 3.1.1.5
   1-hexadecanoyl-sn-glycerol 3-phosphate + H2O -> Glycerol 3-phosphate + H+ + Hexadecanoate (n-C16:0)  (cytosol)
   Genes: Enterobacter_hormaechei_FDAARGOS_68__.RAST.CDS.3913

62. glycerol-3-phosphate acyltransferase (C16:1), EC 2.3.1.15
   Glycerol 3-phosphate + cis-hexadec-9-enoyl-[acyl-carrier protein] (n-C16:1) -> 1-hexadec-9-enoyl-sn-glycerol 3-phosphate + acyl carrier protein  (cytosol)
   Genes: Enterobacter_hormaechei_FDAARGOS_68__.RAST.CDS.3816 or (Enterobacter_hormaechei_FDAARGOS_68__.RAST.CDS.2427 and Enterobacter_hormaechei_FDAARGOS_68__.RAST.CDS.466)

63. 1-hexadec-7-enoyl-sn-glycerol 3-phosphate O-acyltransferase (n-C16:1), EC 2.3.1.51
   1-hexadec-9-enoyl-sn-glycerol 3-phosphate + cis-hexadec-9-enoyl-[acyl-carrier protein] (n-C16:1) -> acyl carrier protein + 1,2-dihexadec-9-enoyl-sn-glycerol 3-phosphate  (cytosol)
   Genes: Enterobacter_hormaechei_FDAARGOS_68__.RAST.CDS.507

64. CDP-diacylglycerol synthetase (n-C16:1), EC 2.7.7.41
   CTP + H+ + 1,2-dihexadec-9-enoyl-sn-glycerol 3-phosphate -> CDP-1,2-dihexadec-9-enoylglycerol + Diphosphate  (cytosol)
   Genes: Enterobacter_hormaechei_FDAARGOS_68__.RAST.CDS.3300

65. CDP-Diacylglycerol pyrophostatase (n-C16:1), EC 3.6.1.26
   CDP-1,2-dihexadec-9-enoylglycerol + H2O -> CMP + 2 H+ + 1,2-dihexadec-9-enoyl-sn-glycerol 3-phosphate  (cytosol)
   Genes: Enterobacter_hormaechei_FDAARGOS_68__.RAST.CDS.4228

66. Phosphatidylglycerol synthase (n-C16:1), EC 2.7.8.5
   CDP-1,2-dihexadec-9-enoylglycerol + Glycerol 3-phosphate -> CMP + H+ + Phosphatidylglycerophosphate (dihexadec-9-enoyl, n-C16:1)  (cytosol)
   Genes: Enterobacter_hormaechei_FDAARGOS_68__.RAST.CDS.1493

67. phosphatidylglycerol phosphate phosphatase (n-C16:1), EC 3.1.3.27
   H2O + Phosphatidylglycerophosphate (dihexadec-9-enoyl, n-C16:1) -> Phosphatidylglycerol (dihexadec-9-enoyl, n-C16:1) + phosphate  (cytosol)
   Genes: Enterobacter_hormaechei_FDAARGOS_68__.RAST.CDS.1755

68. Phosphatidylserine syntase (n-C16:1), EC 2.7.8.8
   CDP-1,2-dihexadec-9-enoylglycerol + L-serine -> CMP + H+ + phosphatidylserine (dihexadec-9-enoyl, n-C16:1)  (cytosol)
   Genes: Enterobacter_hormaechei_FDAARGOS_68__.RAST.CDS.973

69. Phosphatidylserine decarboxylase (n-C16:1), EC 4.1.1.65
   H+ + phosphatidylserine (dihexadec-9-enoyl, n-C16:1) -> CO2 + phosphatidylethanolamine (dihexadec-9enoyl, n-C16:1)  (cytosol)
   Genes: Enterobacter_hormaechei_FDAARGOS_68__.RAST.CDS.3706

70. Lysophospholipase L1 (2-acylglycerophosphotidate, n-C16:1), EC 3.1.1.5
   1-hexadec-9-enoyl-sn-glycerol 3-phosphate + H2O -> Glycerol 3-phosphate + H+ + Hexadecenoate (n-C16:1)  (cytosol)
   Genes: Enterobacter_hormaechei_FDAARGOS_68__.RAST.CDS.3913

71. glycerol-3-phosphate acyltransferase (C18:0), EC 2.3.1.15
   Glycerol 3-phosphate + Octadecanoyl-ACP (n-C18:0ACP) -> 1-octadecanoyl-sn-glycerol 3-phosphate + acyl carrier protein  (cytosol)
   Genes: Enterobacter_hormaechei_FDAARGOS_68__.RAST.CDS.3816 or (Enterobacter_hormaechei_FDAARGOS_68__.RAST.CDS.466 and Enterobacter_hormaechei_FDAARGOS_68__.RAST.CDS.2427)

72. stearoyl-1-acylglycerol-3-phosphate O-acyltransferase, EC 2.3.1.51
   1-octadecanoyl-sn-glycerol 3-phosphate + Stearoyl-CoA (n-C18:0CoA) -> CoA + 1,2-dioctadecanoyl-sn-glycerol 3-phosphate  (cytosol)
   Genes: Enterobacter_hormaechei_FDAARGOS_68__.RAST.CDS.507

73. CDP-diacylglycerol synthetase (n-C18:0), EC 2.7.7.41
   CTP + H+ + 1,2-dioctadecanoyl-sn-glycerol 3-phosphate -> CDP-1,2-dioctadecanoylglycerol + Diphosphate  (cytosol)
   Genes: Enterobacter_hormaechei_FDAARGOS_68__.RAST.CDS.3300

74. CDP-Diacylglycerol pyrophostatase (n-C18:0), EC 3.6.1.26
   CDP-1,2-dioctadecanoylglycerol + H2O -> CMP + 2 H+ + 1,2-dioctadecanoyl-sn-glycerol 3-phosphate  (cytosol)
   Genes: Enterobacter_hormaechei_FDAARGOS_68__.RAST.CDS.4228

75. Phosphatidylglycerol synthase (n-C18:0), EC 2.7.8.5
   CDP-1,2-dioctadecanoylglycerol + Glycerol 3-phosphate -> CMP + H+ + Phosphatidylglycerophosphate (dioctadecanoyl, n-C18:0)  (cytosol)
   Genes: Enterobacter_hormaechei_FDAARGOS_68__.RAST.CDS.1493

76. phosphatidylglycerol phosphate phosphatase (n-C18:0), EC 3.1.3.27
   H2O + Phosphatidylglycerophosphate (dioctadecanoyl, n-C18:0) -> Phosphatidylglycerol (dioctadecanoyl, n-C18:0) + phosphate  (cytosol)
   Genes: Enterobacter_hormaechei_FDAARGOS_68__.RAST.CDS.1755

77. Phosphatidylserine syntase (n-C18:0), EC 2.7.8.8
   CDP-1,2-dioctadecanoylglycerol + L-serine -> CMP + H+ + phosphatidylserine (dioctadecanoyl, n-C18:0)  (cytosol)
   Genes: Enterobacter_hormaechei_FDAARGOS_68__.RAST.CDS.973

78. Phosphatidylserine decarboxylase (n-C18:0), EC 4.1.1.65
   H+ + phosphatidylserine (dioctadecanoyl, n-C18:0) -> CO2 + phosphatidylethanolamine (dioctadecanoyl, n-C18:0)  (cytosol)
   Genes: Enterobacter_hormaechei_FDAARGOS_68__.RAST.CDS.3706

79. 1-octadecanoyl-sn-glycerol 3-phosphate O-acyltransferase (n-C18:0), EC 2.3.1.51
   1-octadecanoyl-sn-glycerol 3-phosphate + Octadecanoyl-ACP (n-C18:0ACP) -> acyl carrier protein + 1,2-dioctadecanoyl-sn-glycerol 3-phosphate  (cytosol)
   Genes: Enterobacter_hormaechei_FDAARGOS_68__.RAST.CDS.507

80. Lysophospholipase L1 (2-acylglycerophosphotidate, n-C18:0), EC 3.1.1.5
   1-octadecanoyl-sn-glycerol 3-phosphate + H2O -> Glycerol 3-phosphate + H+ + octadecanoate (n-C18:0)  (cytosol)
   Genes: Enterobacter_hormaechei_FDAARGOS_68__.RAST.CDS.3913

81. glycerol-3-phosphate acyltransferase (C18:1), EC 2.3.1.15
   Glycerol 3-phosphate + cis-octadec-11-enoyl-[acyl-carrier protein] (n-C18:1) -> 1-octadec-11-enoyl-sn-glycerol 3-phosphate + acyl carrier protein  (cytosol)
   Genes: Enterobacter_hormaechei_FDAARGOS_68__.RAST.CDS.3816 or (Enterobacter_hormaechei_FDAARGOS_68__.RAST.CDS.466 and Enterobacter_hormaechei_FDAARGOS_68__.RAST.CDS.2427)

82. 1-octadec-7-enoyl-sn-glycerol 3-phosphate O-acyltransferase (n-C18:1), EC 2.3.1.51
   1-octadec-11-enoyl-sn-glycerol 3-phosphate + cis-octadec-11-enoyl-[acyl-carrier protein] (n-C18:1) -> acyl carrier protein + 1,2-dioctadec-11-enoyl-sn-glycerol 3-phosphate  (cytosol)
   Genes: Enterobacter_hormaechei_FDAARGOS_68__.RAST.CDS.507

83. CDP-diacylglycerol synthetase (n-C18:1), EC 2.7.7.41
   CTP + H+ + 1,2-dioctadec-11-enoyl-sn-glycerol 3-phosphate -> CDP-1,2-dioctadec-11-enoylglycerol + Diphosphate  (cytosol)
   Genes: Enterobacter_hormaechei_FDAARGOS_68__.RAST.CDS.3300

84. CDP-Diacylglycerol pyrophostatase (n-C18:1), EC 3.6.1.26
   CDP-1,2-dioctadec-11-enoylglycerol + H2O -> CMP + 2 H+ + 1,2-dioctadec-11-enoyl-sn-glycerol 3-phosphate  (cytosol)
   Genes: Enterobacter_hormaechei_FDAARGOS_68__.RAST.CDS.4228

85. Phosphatidylglycerol synthase (n-C18:1), EC 2.7.8.5
   CDP-1,2-dioctadec-11-enoylglycerol + Glycerol 3-phosphate -> CMP + H+ + Phosphatidylglycerophosphate (dioctadec-11-enoyl, n-C18:1)  (cytosol)
   Genes: Enterobacter_hormaechei_FDAARGOS_68__.RAST.CDS.1493

86. phosphatidylglycerol phosphate phosphatase (n-C18:1), EC 3.1.3.27
   H2O + Phosphatidylglycerophosphate (dioctadec-11-enoyl, n-C18:1) -> Phosphatidylglycerol (dioctadec-11-enoyl, n-C18:1) + phosphate  (cytosol)
   Genes: Enterobacter_hormaechei_FDAARGOS_68__.RAST.CDS.1755

87. Phosphatidylserine syntase (n-C18:1), EC 2.7.8.8
   CDP-1,2-dioctadec-11-enoylglycerol + L-serine -> CMP + H+ + phosphatidylserine (dioctadec-11-enoyl, n-C18:1)  (cytosol)
   Genes: Enterobacter_hormaechei_FDAARGOS_68__.RAST.CDS.973

88. Phosphatidylserine decarboxylase (n-C18:1), EC 4.1.1.65
   H+ + phosphatidylserine (dioctadec-11-enoyl, n-C18:1) -> CO2 + phosphatidylethanolamine (dioctadec-11-enoyl, n-C18:1)  (cytosol)
   Genes: Enterobacter_hormaechei_FDAARGOS_68__.RAST.CDS.3706

89. Lysophospholipase L1 (2-acylglycerophosphotidate, n-C18:1), EC 3.1.1.5
   1-octadec-11-enoyl-sn-glycerol 3-phosphate + H2O -> Glycerol 3-phosphate + H+ + octadecenoate (n-C18:1)  (cytosol)
   Genes: Enterobacter_hormaechei_FDAARGOS_68__.RAST.CDS.3913

90. anteisopentadecanoyl-glycerol-3-phosphate O-acyltransferase, EC 2.3.1.15
   fa4coa,Anteiso-C15:0 CoA Anteisopentadecanoyl-CoA + Glycerol 3-phosphate + H+ -> 1-anteisopentadecanoyl-sn-glycerol 3-phosphate (12-methyl-tetradecanoyl, anteiso-C15) + CoA  (cytosol)
   Genes: Enterobacter_hormaechei_FDAARGOS_68__.RAST.CDS.3816 or (Enterobacter_hormaechei_FDAARGOS_68__.RAST.CDS.2427 and Enterobacter_hormaechei_FDAARGOS_68__.RAST.CDS.466)

91. anteisopentadecanoyl-1-acylglycerol-3-phosphate O-acyltransferase, EC 2.3.1.51
   1-anteisopentadecanoyl-sn-glycerol 3-phosphate (12-methyl-tetradecanoyl, anteiso-C15) + fa4coa,Anteiso-C15:0 CoA Anteisopentadecanoyl-CoA -> CoA + H+ + 1,2-dianteisopentadecanoyl-sn-glycerol 3-phosphate (12-methyl-tetradecanoyl, anteiso-C15)  (cytosol)
   Genes: Enterobacter_hormaechei_FDAARGOS_68__.RAST.CDS.507

92. anteisopentadecanoyl-phosphatidate cytidylyltransferase, EC 2.7.7.41
   CTP + H+ + 1,2-dianteisopentadecanoyl-sn-glycerol 3-phosphate (12-methyl-tetradecanoyl, anteiso-C15) -> CDP-1,2-dianteisopentadecanoylglycerol (12-methyl-tetradecanoyl, anteiso-C15) + Diphosphate  (cytosol)
   Genes: Enterobacter_hormaechei_FDAARGOS_68__.RAST.CDS.3300

93. anteisopentadecanoyl-CDPdiacylglycerolsn-glycerol-3-phosphate 3-phosphatidyltransferase, EC 2.7.8.5
   CDP-1,2-dianteisopentadecanoylglycerol (12-methyl-tetradecanoyl, anteiso-C15) + Glycerol 3-phosphate -> CMP + H+ + Phosphatidylglycerophosphate (12-methyl-tetradecanoyl, anteiso-C15)  (cytosol)
   Genes: Enterobacter_hormaechei_FDAARGOS_68__.RAST.CDS.1493

94. anteisopentadecanoyl-Phosphatidylglycerophosphate phosphohydrolase, EC 3.1.3.27
   H2O + Phosphatidylglycerophosphate (12-methyl-tetradecanoyl, anteiso-C15) -> Phosphatidylglycerol (12-methyl-tetradecanoyl, anteiso-C15) + phosphate  (cytosol)
   Genes: Enterobacter_hormaechei_FDAARGOS_68__.RAST.CDS.1755

95. anteisopentadecanoyl-CDPdiacylglycerol-serine O-phosphatidyltransferase, EC 2.7.8.8
   CDP-1,2-dianteisopentadecanoylglycerol (12-methyl-tetradecanoyl, anteiso-C15) + L-serine -> CMP + H+ + Phosphatidylserine (12-methyl-tetradecanoyl, anteiso-C15)  (cytosol)
   Genes: Enterobacter_hormaechei_FDAARGOS_68__.RAST.CDS.973

96. anteisopentadecanoyl-phosphatidylserine decarboxylase, EC 4.1.1.65
   H+ + Phosphatidylserine (12-methyl-tetradecanoyl, anteiso-C15) -> CO2 + Phosphatidylethanolamine (12-methyl-tetradecanoyl, anteiso-C15)  (cytosol)
   Genes: Enterobacter_hormaechei_FDAARGOS_68__.RAST.CDS.3706

97. anteisoheptadecanoyl-glycerol-3-phosphate O-acyltransferase, EC 2.3.1.15
   fa12coa,Anteiso-C17:0 CoA Anteisoheptadecanoyl-CoA + Glycerol 3-phosphate -> 1-anteisoheptadecanoyl-sn-glycerol 3-phosphate (14-methyl-hexadecanoyl, anteiso-C17) + CoA  (cytosol)
   Genes: Enterobacter_hormaechei_FDAARGOS_68__.RAST.CDS.3816 or (Enterobacter_hormaechei_FDAARGOS_68__.RAST.CDS.466 and Enterobacter_hormaechei_FDAARGOS_68__.RAST.CDS.2427)

Subsystem: Glycerophospholipid metabolism